ecYeast9_PRESTO (HanhanXioyoge/ECOMAP): Transport (part 19 of 39)
Organism: Saccharomyces cerevisiae S288C
5260 reactions and 573 genes.
The model file names no subsystems; reactions are grouped by the subsystem or pathway that their identifiers have in BiGG, VMH, KEGG or MetaCyc, so a group may be only a fragment of its pathway.

reaction | equation | compartment | EC | gene rule | PMID
r_2650_REV: MLCL (2-16:1, 3-18:1, 4-16:1):PC (1-18:0, 2-18:1) acyltransferase, mitochondrial membrane (reversible) | cardiolipin (1-18:1, 2-16:1, 3-18:1, 4-16:1) [mitochondrial membrane] + 1-acylglycerophosphocholine (18:0) [mitochondrial membrane] + 0.363687 prot_Q06510 [cytoplasm] => monolysocardiolipin (2-16:1, 3-18:1, 4-16:1) [mitochondrial membrane] + phosphatidylcholine (1-18:0, 2-18:1) [mitochondrial membrane] | several | 2.3.1.23 | TAZ1 | -
r_2650: MLCL (2-16:1, 3-18:1, 4-16:1):PC (1-18:0, 2-18:1) acyltransferase, mitochondrial membrane | monolysocardiolipin (2-16:1, 3-18:1, 4-16:1) [mitochondrial membrane] + phosphatidylcholine (1-18:0, 2-18:1) [mitochondrial membrane] + 0.363687 prot_Q06510 [cytoplasm] => cardiolipin (1-18:1, 2-16:1, 3-18:1, 4-16:1) [mitochondrial membrane] + 1-acylglycerophosphocholine (18:0) [mitochondrial membrane] | several | 2.3.1.23 | TAZ1 | -
r_2651_REV: MLCL (2-16:1, 3-18:1, 4-16:1):PC (1-18:1, 2-18:1) acyltransferase, mitochondrial membrane (reversible) | cardiolipin (1-18:1, 2-16:1, 3-18:1, 4-16:1) [mitochondrial membrane] + 1-acylglycerophosphocholine (18:1) [mitochondrial membrane] + 0.363687 prot_Q06510 [cytoplasm] => monolysocardiolipin (2-16:1, 3-18:1, 4-16:1) [mitochondrial membrane] + phosphatidylcholine (1-18:1, 2-18:1) [mitochondrial membrane] | several | 2.3.1.23 | TAZ1 | -
r_2651: MLCL (2-16:1, 3-18:1, 4-16:1):PC (1-18:1, 2-18:1) acyltransferase, mitochondrial membrane | monolysocardiolipin (2-16:1, 3-18:1, 4-16:1) [mitochondrial membrane] + phosphatidylcholine (1-18:1, 2-18:1) [mitochondrial membrane] + 0.363687 prot_Q06510 [cytoplasm] => cardiolipin (1-18:1, 2-16:1, 3-18:1, 4-16:1) [mitochondrial membrane] + 1-acylglycerophosphocholine (18:1) [mitochondrial membrane] | several | 2.3.1.23 | TAZ1 | -
r_2768_REV: MLCL (1-18:1, 2-16:1, 4-16:1):PC (1-16:0, 2-18:1) acyltransferase, mitochondrial membrane (reversible) | cardiolipin (1-18:1, 2-16:1, 3-18:1, 4-16:1) [mitochondrial membrane] + 1-acylglycerophosphocholine (16:0) [mitochondrial membrane] + 0.363687 prot_Q06510 [cytoplasm] => monolysocardiolipin (1-18:1, 2-16:1, 4-16:1) [mitochondrial membrane] + phosphatidylcholine (1-16:0, 2-18:1) [mitochondrial membrane] | several | 2.3.1.23 | TAZ1 | -
r_2769: MLCL (1-18:1, 2-16:1, 4-16:1):PC (1-16:1, 2-18:1) acyltransferase, mitochondrial membrane | monolysocardiolipin (1-18:1, 2-16:1, 4-16:1) [mitochondrial membrane] + phosphatidylcholine (1-16:1, 2-18:1) [mitochondrial membrane] + 0.363687 prot_Q06510 [cytoplasm] => cardiolipin (1-18:1, 2-16:1, 3-18:1, 4-16:1) [mitochondrial membrane] + 1-acylglycerophosphocholine (16:1) [mitochondrial membrane] | several | 2.3.1.23 | TAZ1 | -
r_2769_REV: MLCL (1-18:1, 2-16:1, 4-16:1):PC (1-16:1, 2-18:1) acyltransferase, mitochondrial membrane (reversible) | cardiolipin (1-18:1, 2-16:1, 3-18:1, 4-16:1) [mitochondrial membrane] + 1-acylglycerophosphocholine (16:1) [mitochondrial membrane] + 0.363687 prot_Q06510 [cytoplasm] => monolysocardiolipin (1-18:1, 2-16:1, 4-16:1) [mitochondrial membrane] + phosphatidylcholine (1-16:1, 2-18:1) [mitochondrial membrane] | several | 2.3.1.23 | TAZ1 | -
r_2770: MLCL (1-18:1, 2-16:1, 4-16:1):PC (1-18:0, 2-18:1) acyltransferase, mitochondrial membrane | monolysocardiolipin (1-18:1, 2-16:1, 4-16:1) [mitochondrial membrane] + phosphatidylcholine (1-18:0, 2-18:1) [mitochondrial membrane] + 0.363687 prot_Q06510 [cytoplasm] => cardiolipin (1-18:1, 2-16:1, 3-18:1, 4-16:1) [mitochondrial membrane] + 1-acylglycerophosphocholine (18:0) [mitochondrial membrane] | several | 2.3.1.23 | TAZ1 | -
r_2770_REV: MLCL (1-18:1, 2-16:1, 4-16:1):PC (1-18:0, 2-18:1) acyltransferase, mitochondrial membrane (reversible) | cardiolipin (1-18:1, 2-16:1, 3-18:1, 4-16:1) [mitochondrial membrane] + 1-acylglycerophosphocholine (18:0) [mitochondrial membrane] + 0.363687 prot_Q06510 [cytoplasm] => monolysocardiolipin (1-18:1, 2-16:1, 4-16:1) [mitochondrial membrane] + phosphatidylcholine (1-18:0, 2-18:1) [mitochondrial membrane] | several | 2.3.1.23 | TAZ1 | -
r_2771: MLCL (1-18:1, 2-16:1, 4-16:1):PC (1-18:1, 2-18:1) acyltransferase, mitochondrial membrane | monolysocardiolipin (1-18:1, 2-16:1, 4-16:1) [mitochondrial membrane] + phosphatidylcholine (1-18:1, 2-18:1) [mitochondrial membrane] + 0.363687 prot_Q06510 [cytoplasm] => cardiolipin (1-18:1, 2-16:1, 3-18:1, 4-16:1) [mitochondrial membrane] + 1-acylglycerophosphocholine (18:1) [mitochondrial membrane] | several | 2.3.1.23 | TAZ1 | -
r_2771_REV: MLCL (1-18:1, 2-16:1, 4-16:1):PC (1-18:1, 2-18:1) acyltransferase, mitochondrial membrane (reversible) | cardiolipin (1-18:1, 2-16:1, 3-18:1, 4-16:1) [mitochondrial membrane] + 1-acylglycerophosphocholine (18:1) [mitochondrial membrane] + 0.363687 prot_Q06510 [cytoplasm] => monolysocardiolipin (1-18:1, 2-16:1, 4-16:1) [mitochondrial membrane] + phosphatidylcholine (1-18:1, 2-18:1) [mitochondrial membrane] | several | 2.3.1.23 | TAZ1 | -
r_2643: MLCL (2-16:1, 3-18:0, 4-16:1):PC (1-18:1, 2-18:1) acyltransferase, mitochondrial membrane | monolysocardiolipin (2-16:1, 3-18:0, 4-16:1) [mitochondrial membrane] + phosphatidylcholine (1-18:1, 2-18:1) [mitochondrial membrane] + 0.363687 prot_Q06510 [cytoplasm] => cardiolipin (1-18:1, 2-16:1, 3-18:0, 4-16:1) [mitochondrial membrane] + 1-acylglycerophosphocholine (18:1) [mitochondrial membrane] | several | 2.3.1.23 | TAZ1 | -
r_2612: CL (1-18:1, 2-16:1, 3-18:0, 4-16:1) phospholipase (3-position), mitochondrial membrane | H2O [mitochondrial membrane] + cardiolipin (1-18:1, 2-16:1, 3-18:0, 4-16:1) [mitochondrial membrane] + 0.0897947 prot_P53264 [cytoplasm] => H+ [mitochondrial membrane] + stearate [mitochondrial membrane] + monolysocardiolipin (1-18:1, 2-16:1, 4-16:1) [mitochondrial membrane] | several | 3.5.1.- | CLD1 | -
r_2640_REV: MLCL (2-16:1, 3-18:0, 4-16:1):PC (1-16:0, 2-18:1) acyltransferase, mitochondrial membrane (reversible) | cardiolipin (1-18:1, 2-16:1, 3-18:0, 4-16:1) [mitochondrial membrane] + 1-acylglycerophosphocholine (16:0) [mitochondrial membrane] + 0.363687 prot_Q06510 [cytoplasm] => monolysocardiolipin (2-16:1, 3-18:0, 4-16:1) [mitochondrial membrane] + phosphatidylcholine (1-16:0, 2-18:1) [mitochondrial membrane] | several | 2.3.1.23 | TAZ1 | -
r_2636: MLCL (2-16:1, 3-18:0, 4-16:1):PC (1-16:0, 2-16:1) acyltransferase, mitochondrial membrane | monolysocardiolipin (2-16:1, 3-18:0, 4-16:1) [mitochondrial membrane] + phosphatidylcholine (1-16:0, 2-16:1) [mitochondrial membrane] + 0.363687 prot_Q06510 [cytoplasm] => cardiolipin (1-16:1, 2-16:1, 3-18:0, 4-16:1) [mitochondrial membrane] + 1-acylglycerophosphocholine (16:0) [mitochondrial membrane] | several | 2.3.1.23 | TAZ1 | -
r_2606: CL (1-16:1, 2-16:1, 3-18:0, 4-16:1) phospholipase (3-position), mitochondrial membrane | H2O [mitochondrial membrane] + cardiolipin (1-16:1, 2-16:1, 3-18:0, 4-16:1) [mitochondrial membrane] + 0.0897947 prot_P53264 [cytoplasm] => H+ [mitochondrial membrane] + stearate [mitochondrial membrane] + monolysocardiolipin (1-16:1, 2-16:1, 4-16:1) [mitochondrial membrane] | several | 3.5.1.- | CLD1 | -
r_2732: MLCL (1-16:1, 2-16:1, 4-16:1):PC (1-16:0, 2-16:1) acyltransferase, mitochondrial membrane | monolysocardiolipin (1-16:1, 2-16:1, 4-16:1) [mitochondrial membrane] + phosphatidylcholine (1-16:0, 2-16:1) [mitochondrial membrane] + 0.363687 prot_Q06510 [cytoplasm] => cardiolipin (1-16:1, 2-16:1, 3-16:1, 4-16:1) [mitochondrial membrane] + 1-acylglycerophosphocholine (16:0) [mitochondrial membrane] | several | 2.3.1.23 | TAZ1 | -
r_2732_REV: MLCL (1-16:1, 2-16:1, 4-16:1):PC (1-16:0, 2-16:1) acyltransferase, mitochondrial membrane (reversible) | cardiolipin (1-16:1, 2-16:1, 3-16:1, 4-16:1) [mitochondrial membrane] + 1-acylglycerophosphocholine (16:0) [mitochondrial membrane] + 0.363687 prot_Q06510 [cytoplasm] => monolysocardiolipin (1-16:1, 2-16:1, 4-16:1) [mitochondrial membrane] + phosphatidylcholine (1-16:0, 2-16:1) [mitochondrial membrane] | several | 2.3.1.23 | TAZ1 | -
r_2733: MLCL (1-16:1, 2-16:1, 4-16:1):PC (1-16:1, 2-16:1) acyltransferase, mitochondrial membrane | monolysocardiolipin (1-16:1, 2-16:1, 4-16:1) [mitochondrial membrane] + phosphatidylcholine (1-16:1, 2-16:1) [mitochondrial membrane] + 0.363687 prot_Q06510 [cytoplasm] => cardiolipin (1-16:1, 2-16:1, 3-16:1, 4-16:1) [mitochondrial membrane] + 1-acylglycerophosphocholine (16:1) [mitochondrial membrane] | several | 2.3.1.23 | TAZ1 | -
r_2733_REV: MLCL (1-16:1, 2-16:1, 4-16:1):PC (1-16:1, 2-16:1) acyltransferase, mitochondrial membrane (reversible) | cardiolipin (1-16:1, 2-16:1, 3-16:1, 4-16:1) [mitochondrial membrane] + 1-acylglycerophosphocholine (16:1) [mitochondrial membrane] + 0.363687 prot_Q06510 [cytoplasm] => monolysocardiolipin (1-16:1, 2-16:1, 4-16:1) [mitochondrial membrane] + phosphatidylcholine (1-16:1, 2-16:1) [mitochondrial membrane] | several | 2.3.1.23 | TAZ1 | -
r_2734: MLCL (1-16:1, 2-16:1, 4-16:1):PC (1-18:0, 2-16:1) acyltransferase, mitochondrial membrane | monolysocardiolipin (1-16:1, 2-16:1, 4-16:1) [mitochondrial membrane] + phosphatidylcholine (1-18:0, 2-16:1) [mitochondrial membrane] + 0.363687 prot_Q06510 [cytoplasm] => cardiolipin (1-16:1, 2-16:1, 3-16:1, 4-16:1) [mitochondrial membrane] + 1-acylglycerophosphocholine (18:0) [mitochondrial membrane] | several | 2.3.1.23 | TAZ1 | -
r_2734_REV: MLCL (1-16:1, 2-16:1, 4-16:1):PC (1-18:0, 2-16:1) acyltransferase, mitochondrial membrane (reversible) | cardiolipin (1-16:1, 2-16:1, 3-16:1, 4-16:1) [mitochondrial membrane] + 1-acylglycerophosphocholine (18:0) [mitochondrial membrane] + 0.363687 prot_Q06510 [cytoplasm] => monolysocardiolipin (1-16:1, 2-16:1, 4-16:1) [mitochondrial membrane] + phosphatidylcholine (1-18:0, 2-16:1) [mitochondrial membrane] | several | 2.3.1.23 | TAZ1 | -
r_2735: MLCL (1-16:1, 2-16:1, 4-16:1):PC (1-18:1, 2-16:1) acyltransferase, mitochondrial membrane | monolysocardiolipin (1-16:1, 2-16:1, 4-16:1) [mitochondrial membrane] + phosphatidylcholine (1-18:1, 2-16:1) [mitochondrial membrane] + 0.363687 prot_Q06510 [cytoplasm] => cardiolipin (1-16:1, 2-16:1, 3-16:1, 4-16:1) [mitochondrial membrane] + 1-acylglycerophosphocholine (18:1) [mitochondrial membrane] | several | 2.3.1.23 | TAZ1 | -
r_2735_REV: MLCL (1-16:1, 2-16:1, 4-16:1):PC (1-18:1, 2-16:1) acyltransferase, mitochondrial membrane (reversible) | cardiolipin (1-16:1, 2-16:1, 3-16:1, 4-16:1) [mitochondrial membrane] + 1-acylglycerophosphocholine (18:1) [mitochondrial membrane] + 0.363687 prot_Q06510 [cytoplasm] => monolysocardiolipin (1-16:1, 2-16:1, 4-16:1) [mitochondrial membrane] + phosphatidylcholine (1-18:1, 2-16:1) [mitochondrial membrane] | several | 2.3.1.23 | TAZ1 | -
r_2736: MLCL (1-16:1, 2-16:1, 4-16:1):PC (1-16:0, 2-18:1) acyltransferase, mitochondrial membrane | monolysocardiolipin (1-16:1, 2-16:1, 4-16:1) [mitochondrial membrane] + phosphatidylcholine (1-16:0, 2-18:1) [mitochondrial membrane] + 0.363687 prot_Q06510 [cytoplasm] => cardiolipin (1-16:1, 2-16:1, 3-18:1, 4-16:1) [mitochondrial membrane] + 1-acylglycerophosphocholine (16:0) [mitochondrial membrane] | several | 2.3.1.23 | TAZ1 | -
r_2736_REV: MLCL (1-16:1, 2-16:1, 4-16:1):PC (1-16:0, 2-18:1) acyltransferase, mitochondrial membrane (reversible) | cardiolipin (1-16:1, 2-16:1, 3-18:1, 4-16:1) [mitochondrial membrane] + 1-acylglycerophosphocholine (16:0) [mitochondrial membrane] + 0.363687 prot_Q06510 [cytoplasm] => monolysocardiolipin (1-16:1, 2-16:1, 4-16:1) [mitochondrial membrane] + phosphatidylcholine (1-16:0, 2-18:1) [mitochondrial membrane] | several | 2.3.1.23 | TAZ1 | -
r_2737: MLCL (1-16:1, 2-16:1, 4-16:1):PC (1-16:1, 2-18:1) acyltransferase, mitochondrial membrane | monolysocardiolipin (1-16:1, 2-16:1, 4-16:1) [mitochondrial membrane] + phosphatidylcholine (1-16:1, 2-18:1) [mitochondrial membrane] + 0.363687 prot_Q06510 [cytoplasm] => cardiolipin (1-16:1, 2-16:1, 3-18:1, 4-16:1) [mitochondrial membrane] + 1-acylglycerophosphocholine (16:1) [mitochondrial membrane] | several | 2.3.1.23 | TAZ1 | -
r_2737_REV: MLCL (1-16:1, 2-16:1, 4-16:1):PC (1-16:1, 2-18:1) acyltransferase, mitochondrial membrane (reversible) | cardiolipin (1-16:1, 2-16:1, 3-18:1, 4-16:1) [mitochondrial membrane] + 1-acylglycerophosphocholine (16:1) [mitochondrial membrane] + 0.363687 prot_Q06510 [cytoplasm] => monolysocardiolipin (1-16:1, 2-16:1, 4-16:1) [mitochondrial membrane] + phosphatidylcholine (1-16:1, 2-18:1) [mitochondrial membrane] | several | 2.3.1.23 | TAZ1 | -
r_2738: MLCL (1-16:1, 2-16:1, 4-16:1):PC (1-18:0, 2-18:1) acyltransferase, mitochondrial membrane | monolysocardiolipin (1-16:1, 2-16:1, 4-16:1) [mitochondrial membrane] + phosphatidylcholine (1-18:0, 2-18:1) [mitochondrial membrane] + 0.363687 prot_Q06510 [cytoplasm] => cardiolipin (1-16:1, 2-16:1, 3-18:1, 4-16:1) [mitochondrial membrane] + 1-acylglycerophosphocholine (18:0) [mitochondrial membrane] | several | 2.3.1.23 | TAZ1 | -
r_2738_REV: MLCL (1-16:1, 2-16:1, 4-16:1):PC (1-18:0, 2-18:1) acyltransferase, mitochondrial membrane (reversible) | cardiolipin (1-16:1, 2-16:1, 3-18:1, 4-16:1) [mitochondrial membrane] + 1-acylglycerophosphocholine (18:0) [mitochondrial membrane] + 0.363687 prot_Q06510 [cytoplasm] => monolysocardiolipin (1-16:1, 2-16:1, 4-16:1) [mitochondrial membrane] + phosphatidylcholine (1-18:0, 2-18:1) [mitochondrial membrane] | several | 2.3.1.23 | TAZ1 | -
r_2739: MLCL (1-16:1, 2-16:1, 4-16:1):PC (1-18:1, 2-18:1) acyltransferase, mitochondrial membrane | monolysocardiolipin (1-16:1, 2-16:1, 4-16:1) [mitochondrial membrane] + phosphatidylcholine (1-18:1, 2-18:1) [mitochondrial membrane] + 0.363687 prot_Q06510 [cytoplasm] => cardiolipin (1-16:1, 2-16:1, 3-18:1, 4-16:1) [mitochondrial membrane] + 1-acylglycerophosphocholine (18:1) [mitochondrial membrane] | several | 2.3.1.23 | TAZ1 | -
r_2739_REV: MLCL (1-16:1, 2-16:1, 4-16:1):PC (1-18:1, 2-18:1) acyltransferase, mitochondrial membrane (reversible) | cardiolipin (1-16:1, 2-16:1, 3-18:1, 4-16:1) [mitochondrial membrane] + 1-acylglycerophosphocholine (18:1) [mitochondrial membrane] + 0.363687 prot_Q06510 [cytoplasm] => monolysocardiolipin (1-16:1, 2-16:1, 4-16:1) [mitochondrial membrane] + phosphatidylcholine (1-18:1, 2-18:1) [mitochondrial membrane] | several | 2.3.1.23 | TAZ1 | -
r_2659: MLCL (2-16:1, 3-16:0, 4-18:1):PC (1-18:1, 2-18:1) acyltransferase, mitochondrial membrane | monolysocardiolipin (2-16:1, 3-16:0, 4-18:1) [mitochondrial membrane] + phosphatidylcholine (1-18:1, 2-18:1) [mitochondrial membrane] + 0.363687 prot_Q06510 [cytoplasm] => cardiolipin (1-18:1, 2-16:1, 3-16:0, 4-18:1) [mitochondrial membrane] + 1-acylglycerophosphocholine (18:1) [mitochondrial membrane] | several | 2.3.1.23 | TAZ1 | -
r_2613: CL (1-18:1, 2-16:1, 3-16:0, 4-18:1) phospholipase (3-position), mitochondrial membrane | H2O [mitochondrial membrane] + cardiolipin (1-18:1, 2-16:1, 3-16:0, 4-18:1) [mitochondrial membrane] + 0.0897947 prot_P53264 [cytoplasm] => H+ [mitochondrial membrane] + palmitate [mitochondrial membrane] + monolysocardiolipin (1-18:1, 2-16:1, 4-18:1) [mitochondrial membrane] | several | 3.5.1.- | CLD1 | -
r_2772: MLCL (1-18:1, 2-16:1, 4-18:1):PC (1-16:0, 2-16:1) acyltransferase, mitochondrial membrane | monolysocardiolipin (1-18:1, 2-16:1, 4-18:1) [mitochondrial membrane] + phosphatidylcholine (1-16:0, 2-16:1) [mitochondrial membrane] + 0.363687 prot_Q06510 [cytoplasm] => cardiolipin (1-18:1, 2-16:1, 3-16:1, 4-18:1) [mitochondrial membrane] + 1-acylglycerophosphocholine (16:0) [mitochondrial membrane] | several | 2.3.1.23 | TAZ1 | -
r_2664_REV: MLCL (2-16:1, 3-16:1, 4-18:1):PC (1-16:0, 2-18:1) acyltransferase, mitochondrial membrane (reversible) | cardiolipin (1-18:1, 2-16:1, 3-16:1, 4-18:1) [mitochondrial membrane] + 1-acylglycerophosphocholine (16:0) [mitochondrial membrane] + 0.363687 prot_Q06510 [cytoplasm] => monolysocardiolipin (2-16:1, 3-16:1, 4-18:1) [mitochondrial membrane] + phosphatidylcholine (1-16:0, 2-18:1) [mitochondrial membrane] | several | 2.3.1.23 | TAZ1 | -
r_2660: MLCL (2-16:1, 3-16:1, 4-18:1):PC (1-16:0, 2-16:1) acyltransferase, mitochondrial membrane | monolysocardiolipin (2-16:1, 3-16:1, 4-18:1) [mitochondrial membrane] + phosphatidylcholine (1-16:0, 2-16:1) [mitochondrial membrane] + 0.363687 prot_Q06510 [cytoplasm] => cardiolipin (1-16:1, 2-16:1, 3-16:1, 4-18:1) [mitochondrial membrane] + 1-acylglycerophosphocholine (16:0) [mitochondrial membrane] | several | 2.3.1.23 | TAZ1 | -
r_2660_REV: MLCL (2-16:1, 3-16:1, 4-18:1):PC (1-16:0, 2-16:1) acyltransferase, mitochondrial membrane (reversible) | cardiolipin (1-16:1, 2-16:1, 3-16:1, 4-18:1) [mitochondrial membrane] + 1-acylglycerophosphocholine (16:0) [mitochondrial membrane] + 0.363687 prot_Q06510 [cytoplasm] => monolysocardiolipin (2-16:1, 3-16:1, 4-18:1) [mitochondrial membrane] + phosphatidylcholine (1-16:0, 2-16:1) [mitochondrial membrane] | several | 2.3.1.23 | TAZ1 | -
r_2661: MLCL (2-16:1, 3-16:1, 4-18:1):PC (1-16:1, 2-16:1) acyltransferase, mitochondrial membrane | monolysocardiolipin (2-16:1, 3-16:1, 4-18:1) [mitochondrial membrane] + phosphatidylcholine (1-16:1, 2-16:1) [mitochondrial membrane] + 0.363687 prot_Q06510 [cytoplasm] => cardiolipin (1-16:1, 2-16:1, 3-16:1, 4-18:1) [mitochondrial membrane] + 1-acylglycerophosphocholine (16:1) [mitochondrial membrane] | several | 2.3.1.23 | TAZ1 | -
r_2661_REV: MLCL (2-16:1, 3-16:1, 4-18:1):PC (1-16:1, 2-16:1) acyltransferase, mitochondrial membrane (reversible) | cardiolipin (1-16:1, 2-16:1, 3-16:1, 4-18:1) [mitochondrial membrane] + 1-acylglycerophosphocholine (16:1) [mitochondrial membrane] + 0.363687 prot_Q06510 [cytoplasm] => monolysocardiolipin (2-16:1, 3-16:1, 4-18:1) [mitochondrial membrane] + phosphatidylcholine (1-16:1, 2-16:1) [mitochondrial membrane] | several | 2.3.1.23 | TAZ1 | -
r_2662: MLCL (2-16:1, 3-16:1, 4-18:1):PC (1-18:0, 2-16:1) acyltransferase, mitochondrial membrane | monolysocardiolipin (2-16:1, 3-16:1, 4-18:1) [mitochondrial membrane] + phosphatidylcholine (1-18:0, 2-16:1) [mitochondrial membrane] + 0.363687 prot_Q06510 [cytoplasm] => cardiolipin (1-16:1, 2-16:1, 3-16:1, 4-18:1) [mitochondrial membrane] + 1-acylglycerophosphocholine (18:0) [mitochondrial membrane] | several | 2.3.1.23 | TAZ1 | -
r_2662_REV: MLCL (2-16:1, 3-16:1, 4-18:1):PC (1-18:0, 2-16:1) acyltransferase, mitochondrial membrane (reversible) | cardiolipin (1-16:1, 2-16:1, 3-16:1, 4-18:1) [mitochondrial membrane] + 1-acylglycerophosphocholine (18:0) [mitochondrial membrane] + 0.363687 prot_Q06510 [cytoplasm] => monolysocardiolipin (2-16:1, 3-16:1, 4-18:1) [mitochondrial membrane] + phosphatidylcholine (1-18:0, 2-16:1) [mitochondrial membrane] | several | 2.3.1.23 | TAZ1 | -
r_2663: MLCL (2-16:1, 3-16:1, 4-18:1):PC (1-18:1, 2-16:1) acyltransferase, mitochondrial membrane | monolysocardiolipin (2-16:1, 3-16:1, 4-18:1) [mitochondrial membrane] + phosphatidylcholine (1-18:1, 2-16:1) [mitochondrial membrane] + 0.363687 prot_Q06510 [cytoplasm] => cardiolipin (1-16:1, 2-16:1, 3-16:1, 4-18:1) [mitochondrial membrane] + 1-acylglycerophosphocholine (18:1) [mitochondrial membrane] | several | 2.3.1.23 | TAZ1 | -
r_2663_REV: MLCL (2-16:1, 3-16:1, 4-18:1):PC (1-18:1, 2-16:1) acyltransferase, mitochondrial membrane (reversible) | cardiolipin (1-16:1, 2-16:1, 3-16:1, 4-18:1) [mitochondrial membrane] + 1-acylglycerophosphocholine (18:1) [mitochondrial membrane] + 0.363687 prot_Q06510 [cytoplasm] => monolysocardiolipin (2-16:1, 3-16:1, 4-18:1) [mitochondrial membrane] + phosphatidylcholine (1-18:1, 2-16:1) [mitochondrial membrane] | several | 2.3.1.23 | TAZ1 | -
r_2664: MLCL (2-16:1, 3-16:1, 4-18:1):PC (1-16:0, 2-18:1) acyltransferase, mitochondrial membrane | monolysocardiolipin (2-16:1, 3-16:1, 4-18:1) [mitochondrial membrane] + phosphatidylcholine (1-16:0, 2-18:1) [mitochondrial membrane] + 0.363687 prot_Q06510 [cytoplasm] => cardiolipin (1-18:1, 2-16:1, 3-16:1, 4-18:1) [mitochondrial membrane] + 1-acylglycerophosphocholine (16:0) [mitochondrial membrane] | several | 2.3.1.23 | TAZ1 | -
r_2665_REV: MLCL (2-16:1, 3-16:1, 4-18:1):PC (1-16:1, 2-18:1) acyltransferase, mitochondrial membrane (reversible) | cardiolipin (1-18:1, 2-16:1, 3-16:1, 4-18:1) [mitochondrial membrane] + 1-acylglycerophosphocholine (16:1) [mitochondrial membrane] + 0.363687 prot_Q06510 [cytoplasm] => monolysocardiolipin (2-16:1, 3-16:1, 4-18:1) [mitochondrial membrane] + phosphatidylcholine (1-16:1, 2-18:1) [mitochondrial membrane] | several | 2.3.1.23 | TAZ1 | -
r_2665: MLCL (2-16:1, 3-16:1, 4-18:1):PC (1-16:1, 2-18:1) acyltransferase, mitochondrial membrane | monolysocardiolipin (2-16:1, 3-16:1, 4-18:1) [mitochondrial membrane] + phosphatidylcholine (1-16:1, 2-18:1) [mitochondrial membrane] + 0.363687 prot_Q06510 [cytoplasm] => cardiolipin (1-18:1, 2-16:1, 3-16:1, 4-18:1) [mitochondrial membrane] + 1-acylglycerophosphocholine (16:1) [mitochondrial membrane] | several | 2.3.1.23 | TAZ1 | -
r_2666_REV: MLCL (2-16:1, 3-16:1, 4-18:1):PC (1-18:0, 2-18:1) acyltransferase, mitochondrial membrane (reversible) | cardiolipin (1-18:1, 2-16:1, 3-16:1, 4-18:1) [mitochondrial membrane] + 1-acylglycerophosphocholine (18:0) [mitochondrial membrane] + 0.363687 prot_Q06510 [cytoplasm] => monolysocardiolipin (2-16:1, 3-16:1, 4-18:1) [mitochondrial membrane] + phosphatidylcholine (1-18:0, 2-18:1) [mitochondrial membrane] | several | 2.3.1.23 | TAZ1 | -
r_2666: MLCL (2-16:1, 3-16:1, 4-18:1):PC (1-18:0, 2-18:1) acyltransferase, mitochondrial membrane | monolysocardiolipin (2-16:1, 3-16:1, 4-18:1) [mitochondrial membrane] + phosphatidylcholine (1-18:0, 2-18:1) [mitochondrial membrane] + 0.363687 prot_Q06510 [cytoplasm] => cardiolipin (1-18:1, 2-16:1, 3-16:1, 4-18:1) [mitochondrial membrane] + 1-acylglycerophosphocholine (18:0) [mitochondrial membrane] | several | 2.3.1.23 | TAZ1 | -
r_2667_REV: MLCL (2-16:1, 3-16:1, 4-18:1):PC (1-18:1, 2-18:1) acyltransferase, mitochondrial membrane (reversible) | cardiolipin (1-18:1, 2-16:1, 3-16:1, 4-18:1) [mitochondrial membrane] + 1-acylglycerophosphocholine (18:1) [mitochondrial membrane] + 0.363687 prot_Q06510 [cytoplasm] => monolysocardiolipin (2-16:1, 3-16:1, 4-18:1) [mitochondrial membrane] + phosphatidylcholine (1-18:1, 2-18:1) [mitochondrial membrane] | several | 2.3.1.23 | TAZ1 | -
r_2667: MLCL (2-16:1, 3-16:1, 4-18:1):PC (1-18:1, 2-18:1) acyltransferase, mitochondrial membrane | monolysocardiolipin (2-16:1, 3-16:1, 4-18:1) [mitochondrial membrane] + phosphatidylcholine (1-18:1, 2-18:1) [mitochondrial membrane] + 0.363687 prot_Q06510 [cytoplasm] => cardiolipin (1-18:1, 2-16:1, 3-16:1, 4-18:1) [mitochondrial membrane] + 1-acylglycerophosphocholine (18:1) [mitochondrial membrane] | several | 2.3.1.23 | TAZ1 | -
r_2772_REV: MLCL (1-18:1, 2-16:1, 4-18:1):PC (1-16:0, 2-16:1) acyltransferase, mitochondrial membrane (reversible) | cardiolipin (1-18:1, 2-16:1, 3-16:1, 4-18:1) [mitochondrial membrane] + 1-acylglycerophosphocholine (16:0) [mitochondrial membrane] + 0.363687 prot_Q06510 [cytoplasm] => monolysocardiolipin (1-18:1, 2-16:1, 4-18:1) [mitochondrial membrane] + phosphatidylcholine (1-16:0, 2-16:1) [mitochondrial membrane] | several | 2.3.1.23 | TAZ1 | -
r_2773: MLCL (1-18:1, 2-16:1, 4-18:1):PC (1-16:1, 2-16:1) acyltransferase, mitochondrial membrane | monolysocardiolipin (1-18:1, 2-16:1, 4-18:1) [mitochondrial membrane] + phosphatidylcholine (1-16:1, 2-16:1) [mitochondrial membrane] + 0.363687 prot_Q06510 [cytoplasm] => cardiolipin (1-18:1, 2-16:1, 3-16:1, 4-18:1) [mitochondrial membrane] + 1-acylglycerophosphocholine (16:1) [mitochondrial membrane] | several | 2.3.1.23 | TAZ1 | -
r_2773_REV: MLCL (1-18:1, 2-16:1, 4-18:1):PC (1-16:1, 2-16:1) acyltransferase, mitochondrial membrane (reversible) | cardiolipin (1-18:1, 2-16:1, 3-16:1, 4-18:1) [mitochondrial membrane] + 1-acylglycerophosphocholine (16:1) [mitochondrial membrane] + 0.363687 prot_Q06510 [cytoplasm] => monolysocardiolipin (1-18:1, 2-16:1, 4-18:1) [mitochondrial membrane] + phosphatidylcholine (1-16:1, 2-16:1) [mitochondrial membrane] | several | 2.3.1.23 | TAZ1 | -
r_2774: MLCL (1-18:1, 2-16:1, 4-18:1):PC (1-18:0, 2-16:1) acyltransferase, mitochondrial membrane | monolysocardiolipin (1-18:1, 2-16:1, 4-18:1) [mitochondrial membrane] + phosphatidylcholine (1-18:0, 2-16:1) [mitochondrial membrane] + 0.363687 prot_Q06510 [cytoplasm] => cardiolipin (1-18:1, 2-16:1, 3-16:1, 4-18:1) [mitochondrial membrane] + 1-acylglycerophosphocholine (18:0) [mitochondrial membrane] | several | 2.3.1.23 | TAZ1 | -
r_2774_REV: MLCL (1-18:1, 2-16:1, 4-18:1):PC (1-18:0, 2-16:1) acyltransferase, mitochondrial membrane (reversible) | cardiolipin (1-18:1, 2-16:1, 3-16:1, 4-18:1) [mitochondrial membrane] + 1-acylglycerophosphocholine (18:0) [mitochondrial membrane] + 0.363687 prot_Q06510 [cytoplasm] => monolysocardiolipin (1-18:1, 2-16:1, 4-18:1) [mitochondrial membrane] + phosphatidylcholine (1-18:0, 2-16:1) [mitochondrial membrane] | several | 2.3.1.23 | TAZ1 | -
r_2775: MLCL (1-18:1, 2-16:1, 4-18:1):PC (1-18:1, 2-16:1) acyltransferase, mitochondrial membrane | monolysocardiolipin (1-18:1, 2-16:1, 4-18:1) [mitochondrial membrane] + phosphatidylcholine (1-18:1, 2-16:1) [mitochondrial membrane] + 0.363687 prot_Q06510 [cytoplasm] => cardiolipin (1-18:1, 2-16:1, 3-16:1, 4-18:1) [mitochondrial membrane] + 1-acylglycerophosphocholine (18:1) [mitochondrial membrane] | several | 2.3.1.23 | TAZ1 | -
r_2775_REV: MLCL (1-18:1, 2-16:1, 4-18:1):PC (1-18:1, 2-16:1) acyltransferase, mitochondrial membrane (reversible) | cardiolipin (1-18:1, 2-16:1, 3-16:1, 4-18:1) [mitochondrial membrane] + 1-acylglycerophosphocholine (18:1) [mitochondrial membrane] + 0.363687 prot_Q06510 [cytoplasm] => monolysocardiolipin (1-18:1, 2-16:1, 4-18:1) [mitochondrial membrane] + phosphatidylcholine (1-18:1, 2-16:1) [mitochondrial membrane] | several | 2.3.1.23 | TAZ1 | -
r_2776: MLCL (1-18:1, 2-16:1, 4-18:1):PC (1-16:0, 2-18:1) acyltransferase, mitochondrial membrane | monolysocardiolipin (1-18:1, 2-16:1, 4-18:1) [mitochondrial membrane] + phosphatidylcholine (1-16:0, 2-18:1) [mitochondrial membrane] + 0.363687 prot_Q06510 [cytoplasm] => 1-acylglycerophosphocholine (16:0) [mitochondrial membrane] + cardiolipin (1-18:1, 2-16:1, 3-18:1, 4-18:1) [mitochondrial membrane] | several | 2.3.1.23 | TAZ1 | -
r_2620_REV: MLCL (2-16:1, 3-16:0, 4-16:1):PC (1-16:0, 2-16:1) acyltransferase, mitochondrial membrane (reversible) | cardiolipin (1-16:1, 2-16:1, 3-16:0, 4-16:1) [mitochondrial membrane] + 1-acylglycerophosphocholine (16:0) [mitochondrial membrane] + 0.363687 prot_Q06510 [cytoplasm] => monolysocardiolipin (2-16:1, 3-16:0, 4-16:1) [mitochondrial membrane] + phosphatidylcholine (1-16:0, 2-16:1) [mitochondrial membrane] | several | 2.3.1.23 | TAZ1 | -
r_2620: MLCL (2-16:1, 3-16:0, 4-16:1):PC (1-16:0, 2-16:1) acyltransferase, mitochondrial membrane | monolysocardiolipin (2-16:1, 3-16:0, 4-16:1) [mitochondrial membrane] + phosphatidylcholine (1-16:0, 2-16:1) [mitochondrial membrane] + 0.363687 prot_Q06510 [cytoplasm] => cardiolipin (1-16:1, 2-16:1, 3-16:0, 4-16:1) [mitochondrial membrane] + 1-acylglycerophosphocholine (16:0) [mitochondrial membrane] | several | 2.3.1.23 | TAZ1 | -
r_2605: CL (1-16:1, 2-16:1, 3-16:0, 4-16:1) phospholipase (3-position), mitochondrial membrane | H2O [mitochondrial membrane] + cardiolipin (1-16:1, 2-16:1, 3-16:0, 4-16:1) [mitochondrial membrane] + 0.0897947 prot_P53264 [cytoplasm] => H+ [mitochondrial membrane] + palmitate [mitochondrial membrane] + monolysocardiolipin (1-16:1, 2-16:1, 4-16:1) [mitochondrial membrane] | several | 3.5.1.- | CLD1 | -
r_2621_REV: MLCL (2-16:1, 3-16:0, 4-16:1):PC (1-16:1, 2-16:1) acyltransferase, mitochondrial membrane (reversible) | cardiolipin (1-16:1, 2-16:1, 3-16:0, 4-16:1) [mitochondrial membrane] + 1-acylglycerophosphocholine (16:1) [mitochondrial membrane] + 0.363687 prot_Q06510 [cytoplasm] => monolysocardiolipin (2-16:1, 3-16:0, 4-16:1) [mitochondrial membrane] + phosphatidylcholine (1-16:1, 2-16:1) [mitochondrial membrane] | several | 2.3.1.23 | TAZ1 | -
r_2621: MLCL (2-16:1, 3-16:0, 4-16:1):PC (1-16:1, 2-16:1) acyltransferase, mitochondrial membrane | monolysocardiolipin (2-16:1, 3-16:0, 4-16:1) [mitochondrial membrane] + phosphatidylcholine (1-16:1, 2-16:1) [mitochondrial membrane] + 0.363687 prot_Q06510 [cytoplasm] => cardiolipin (1-16:1, 2-16:1, 3-16:0, 4-16:1) [mitochondrial membrane] + 1-acylglycerophosphocholine (16:1) [mitochondrial membrane] | several | 2.3.1.23 | TAZ1 | -
r_2622_REV: MLCL (2-16:1, 3-16:0, 4-16:1):PC (1-18:0, 2-16:1) acyltransferase, mitochondrial membrane (reversible) | cardiolipin (1-16:1, 2-16:1, 3-16:0, 4-16:1) [mitochondrial membrane] + 1-acylglycerophosphocholine (18:0) [mitochondrial membrane] + 0.363687 prot_Q06510 [cytoplasm] => monolysocardiolipin (2-16:1, 3-16:0, 4-16:1) [mitochondrial membrane] + phosphatidylcholine (1-18:0, 2-16:1) [mitochondrial membrane] | several | 2.3.1.23 | TAZ1 | -
r_2622: MLCL (2-16:1, 3-16:0, 4-16:1):PC (1-18:0, 2-16:1) acyltransferase, mitochondrial membrane | monolysocardiolipin (2-16:1, 3-16:0, 4-16:1) [mitochondrial membrane] + phosphatidylcholine (1-18:0, 2-16:1) [mitochondrial membrane] + 0.363687 prot_Q06510 [cytoplasm] => cardiolipin (1-16:1, 2-16:1, 3-16:0, 4-16:1) [mitochondrial membrane] + 1-acylglycerophosphocholine (18:0) [mitochondrial membrane] | several | 2.3.1.23 | TAZ1 | -
r_2623_REV: MLCL (2-16:1, 3-16:0, 4-16:1):PC (1-18:1, 2-16:1) acyltransferase, mitochondrial membrane (reversible) | cardiolipin (1-16:1, 2-16:1, 3-16:0, 4-16:1) [mitochondrial membrane] + 1-acylglycerophosphocholine (18:1) [mitochondrial membrane] + 0.363687 prot_Q06510 [cytoplasm] => monolysocardiolipin (2-16:1, 3-16:0, 4-16:1) [mitochondrial membrane] + phosphatidylcholine (1-18:1, 2-16:1) [mitochondrial membrane] | several | 2.3.1.23 | TAZ1 | -
r_2623: MLCL (2-16:1, 3-16:0, 4-16:1):PC (1-18:1, 2-16:1) acyltransferase, mitochondrial membrane | monolysocardiolipin (2-16:1, 3-16:0, 4-16:1) [mitochondrial membrane] + phosphatidylcholine (1-18:1, 2-16:1) [mitochondrial membrane] + 0.363687 prot_Q06510 [cytoplasm] => cardiolipin (1-16:1, 2-16:1, 3-16:0, 4-16:1) [mitochondrial membrane] + 1-acylglycerophosphocholine (18:1) [mitochondrial membrane] | several | 2.3.1.23 | TAZ1 | -
r_4110: cardiolipin (1-16:1, 2-16:1, 3-16:0, 4-16:1) [mitochondrial membrane] SLIME rxn | cardiolipin (1-16:1, 2-16:1, 3-16:0, 4-16:1) [mitochondrial membrane] => 1.34984 cardiolipin backbone [mitochondrial membrane] + 0.256429 C16:0 chain [cytoplasm] + 0.763239 C16:1 chain [cytoplasm] | several | - | - | -
r_4061: cardiolipin transport | cardiolipin backbone [mitochondrial membrane] => cardiolipin backbone [cytoplasm] | several | - | - | -
r_2627_REV: MLCL (2-16:1, 3-16:0, 4-16:1):PC (1-18:1, 2-18:1) acyltransferase, mitochondrial membrane (reversible) | cardiolipin (1-18:1, 2-16:1, 3-16:0, 4-16:1) [mitochondrial membrane] + 1-acylglycerophosphocholine (18:1) [mitochondrial membrane] + 0.363687 prot_Q06510 [cytoplasm] => monolysocardiolipin (2-16:1, 3-16:0, 4-16:1) [mitochondrial membrane] + phosphatidylcholine (1-18:1, 2-18:1) [mitochondrial membrane] | several | 2.3.1.23 | TAZ1 | -
r_2624: MLCL (2-16:1, 3-16:0, 4-16:1):PC (1-16:0, 2-18:1) acyltransferase, mitochondrial membrane | monolysocardiolipin (2-16:1, 3-16:0, 4-16:1) [mitochondrial membrane] + phosphatidylcholine (1-16:0, 2-18:1) [mitochondrial membrane] + 0.363687 prot_Q06510 [cytoplasm] => cardiolipin (1-18:1, 2-16:1, 3-16:0, 4-16:1) [mitochondrial membrane] + 1-acylglycerophosphocholine (16:0) [mitochondrial membrane] | several | 2.3.1.23 | TAZ1 | -
r_2624_REV: MLCL (2-16:1, 3-16:0, 4-16:1):PC (1-16:0, 2-18:1) acyltransferase, mitochondrial membrane (reversible) | cardiolipin (1-18:1, 2-16:1, 3-16:0, 4-16:1) [mitochondrial membrane] + 1-acylglycerophosphocholine (16:0) [mitochondrial membrane] + 0.363687 prot_Q06510 [cytoplasm] => monolysocardiolipin (2-16:1, 3-16:0, 4-16:1) [mitochondrial membrane] + phosphatidylcholine (1-16:0, 2-18:1) [mitochondrial membrane] | several | 2.3.1.23 | TAZ1 | -
r_2625: MLCL (2-16:1, 3-16:0, 4-16:1):PC (1-16:1, 2-18:1) acyltransferase, mitochondrial membrane | monolysocardiolipin (2-16:1, 3-16:0, 4-16:1) [mitochondrial membrane] + phosphatidylcholine (1-16:1, 2-18:1) [mitochondrial membrane] + 0.363687 prot_Q06510 [cytoplasm] => cardiolipin (1-18:1, 2-16:1, 3-16:0, 4-16:1) [mitochondrial membrane] + 1-acylglycerophosphocholine (16:1) [mitochondrial membrane] | several | 2.3.1.23 | TAZ1 | -
r_2625_REV: MLCL (2-16:1, 3-16:0, 4-16:1):PC (1-16:1, 2-18:1) acyltransferase, mitochondrial membrane (reversible) | cardiolipin (1-18:1, 2-16:1, 3-16:0, 4-16:1) [mitochondrial membrane] + 1-acylglycerophosphocholine (16:1) [mitochondrial membrane] + 0.363687 prot_Q06510 [cytoplasm] => monolysocardiolipin (2-16:1, 3-16:0, 4-16:1) [mitochondrial membrane] + phosphatidylcholine (1-16:1, 2-18:1) [mitochondrial membrane] | several | 2.3.1.23 | TAZ1 | -
r_2626: MLCL (2-16:1, 3-16:0, 4-16:1):PC (1-18:0, 2-18:1) acyltransferase, mitochondrial membrane | monolysocardiolipin (2-16:1, 3-16:0, 4-16:1) [mitochondrial membrane] + phosphatidylcholine (1-18:0, 2-18:1) [mitochondrial membrane] + 0.363687 prot_Q06510 [cytoplasm] => cardiolipin (1-18:1, 2-16:1, 3-16:0, 4-16:1) [mitochondrial membrane] + 1-acylglycerophosphocholine (18:0) [mitochondrial membrane] | several | 2.3.1.23 | TAZ1 | -
r_2626_REV: MLCL (2-16:1, 3-16:0, 4-16:1):PC (1-18:0, 2-18:1) acyltransferase, mitochondrial membrane (reversible) | cardiolipin (1-18:1, 2-16:1, 3-16:0, 4-16:1) [mitochondrial membrane] + 1-acylglycerophosphocholine (18:0) [mitochondrial membrane] + 0.363687 prot_Q06510 [cytoplasm] => monolysocardiolipin (2-16:1, 3-16:0, 4-16:1) [mitochondrial membrane] + phosphatidylcholine (1-18:0, 2-18:1) [mitochondrial membrane] | several | 2.3.1.23 | TAZ1 | -
r_2642: MLCL (2-16:1, 3-18:0, 4-16:1):PC (1-18:0, 2-18:1) acyltransferase, mitochondrial membrane | monolysocardiolipin (2-16:1, 3-18:0, 4-16:1) [mitochondrial membrane] + phosphatidylcholine (1-18:0, 2-18:1) [mitochondrial membrane] + 0.363687 prot_Q06510 [cytoplasm] => cardiolipin (1-18:1, 2-16:1, 3-18:0, 4-16:1) [mitochondrial membrane] + 1-acylglycerophosphocholine (18:0) [mitochondrial membrane] | several | 2.3.1.23 | TAZ1 | -
r_2641_REV: MLCL (2-16:1, 3-18:0, 4-16:1):PC (1-16:1, 2-18:1) acyltransferase, mitochondrial membrane (reversible) | cardiolipin (1-18:1, 2-16:1, 3-18:0, 4-16:1) [mitochondrial membrane] + 1-acylglycerophosphocholine (16:1) [mitochondrial membrane] + 0.363687 prot_Q06510 [cytoplasm] => monolysocardiolipin (2-16:1, 3-18:0, 4-16:1) [mitochondrial membrane] + phosphatidylcholine (1-16:1, 2-18:1) [mitochondrial membrane] | several | 2.3.1.23 | TAZ1 | -
r_2637: MLCL (2-16:1, 3-18:0, 4-16:1):PC (1-16:1, 2-16:1) acyltransferase, mitochondrial membrane | monolysocardiolipin (2-16:1, 3-18:0, 4-16:1) [mitochondrial membrane] + phosphatidylcholine (1-16:1, 2-16:1) [mitochondrial membrane] + 0.363687 prot_Q06510 [cytoplasm] => cardiolipin (1-16:1, 2-16:1, 3-18:0, 4-16:1) [mitochondrial membrane] + 1-acylglycerophosphocholine (16:1) [mitochondrial membrane] | several | 2.3.1.23 | TAZ1 | -
r_2636_REV: MLCL (2-16:1, 3-18:0, 4-16:1):PC (1-16:0, 2-16:1) acyltransferase, mitochondrial membrane (reversible) | cardiolipin (1-16:1, 2-16:1, 3-18:0, 4-16:1) [mitochondrial membrane] + 1-acylglycerophosphocholine (16:0) [mitochondrial membrane] + 0.363687 prot_Q06510 [cytoplasm] => monolysocardiolipin (2-16:1, 3-18:0, 4-16:1) [mitochondrial membrane] + phosphatidylcholine (1-16:0, 2-16:1) [mitochondrial membrane] | several | 2.3.1.23 | TAZ1 | -
r_2638: MLCL (2-16:1, 3-18:0, 4-16:1):PC (1-18:0, 2-16:1) acyltransferase, mitochondrial membrane | monolysocardiolipin (2-16:1, 3-18:0, 4-16:1) [mitochondrial membrane] + phosphatidylcholine (1-18:0, 2-16:1) [mitochondrial membrane] + 0.363687 prot_Q06510 [cytoplasm] => cardiolipin (1-16:1, 2-16:1, 3-18:0, 4-16:1) [mitochondrial membrane] + 1-acylglycerophosphocholine (18:0) [mitochondrial membrane] | several | 2.3.1.23 | TAZ1 | -
r_2637_REV: MLCL (2-16:1, 3-18:0, 4-16:1):PC (1-16:1, 2-16:1) acyltransferase, mitochondrial membrane (reversible) | cardiolipin (1-16:1, 2-16:1, 3-18:0, 4-16:1) [mitochondrial membrane] + 1-acylglycerophosphocholine (16:1) [mitochondrial membrane] + 0.363687 prot_Q06510 [cytoplasm] => monolysocardiolipin (2-16:1, 3-18:0, 4-16:1) [mitochondrial membrane] + phosphatidylcholine (1-16:1, 2-16:1) [mitochondrial membrane] | several | 2.3.1.23 | TAZ1 | -
r_2639: MLCL (2-16:1, 3-18:0, 4-16:1):PC (1-18:1, 2-16:1) acyltransferase, mitochondrial membrane | monolysocardiolipin (2-16:1, 3-18:0, 4-16:1) [mitochondrial membrane] + phosphatidylcholine (1-18:1, 2-16:1) [mitochondrial membrane] + 0.363687 prot_Q06510 [cytoplasm] => cardiolipin (1-16:1, 2-16:1, 3-18:0, 4-16:1) [mitochondrial membrane] + 1-acylglycerophosphocholine (18:1) [mitochondrial membrane] | several | 2.3.1.23 | TAZ1 | -
r_2638_REV: MLCL (2-16:1, 3-18:0, 4-16:1):PC (1-18:0, 2-16:1) acyltransferase, mitochondrial membrane (reversible) | cardiolipin (1-16:1, 2-16:1, 3-18:0, 4-16:1) [mitochondrial membrane] + 1-acylglycerophosphocholine (18:0) [mitochondrial membrane] + 0.363687 prot_Q06510 [cytoplasm] => monolysocardiolipin (2-16:1, 3-18:0, 4-16:1) [mitochondrial membrane] + phosphatidylcholine (1-18:0, 2-16:1) [mitochondrial membrane] | several | 2.3.1.23 | TAZ1 | -
r_2640: MLCL (2-16:1, 3-18:0, 4-16:1):PC (1-16:0, 2-18:1) acyltransferase, mitochondrial membrane | monolysocardiolipin (2-16:1, 3-18:0, 4-16:1) [mitochondrial membrane] + phosphatidylcholine (1-16:0, 2-18:1) [mitochondrial membrane] + 0.363687 prot_Q06510 [cytoplasm] => cardiolipin (1-18:1, 2-16:1, 3-18:0, 4-16:1) [mitochondrial membrane] + 1-acylglycerophosphocholine (16:0) [mitochondrial membrane] | several | 2.3.1.23 | TAZ1 | -